Path2Models BMID000000141117: Aflatoxin biosynthesis
Organism: Xanthomonas campestris pv. campestris (strain B100)
1 reaction and 4 genes.
The model assigns no subsystems; reactions are grouped by the KEGG pathway of their KEGG reaction, so a group may be only a fragment of its pathway. Arrows are two-way because the pipeline did not curate directions.

- H(+) + malonyl-CoA(5-) + ADP + phosphate <=> acetyl-CoA(4-) + ATP + bicarbonate in the intracellular. Acetyl-CoA:carbon-dioxide ligase (ADP-forming) (EC 6.4.1.2), encoded by xccb100_0545 or xccb100_0547 or xccb100_1622 or xccb100_2939. KEGG R00742.

Genes: xccb100_0545, xccb100_0547, xccb100_1622, xccb100_2939